Organism: Homo sapiens
Category: Metabolic

Summary:
A triglyceride (TG, triacylglycerol, TAG, or triacylglyceride) is an ester derived from glycerol and three fatty acids. Triglycerides are the main constituents of body fat in humans and other animals, as well as vegetable fat. They are also present in the blood to enable the bidirectional transference of adipose fat and blood glucose from the liver, and are a major component of human skin oils. (Wikipedia) De novo biosynthesis of triglycerides is also known as the phosphatidic acid pathway, and it is mainly associated with the liver and adipose tissue. All membrane-localized enzymes are coloured dark green in the image. First, dihydroxyacetone phosphate (or glycerone phosphate) from glycolysis is used by the cytosolic enzyme glycerol-3-phosphate dehydrogenase [NAD(+)] to synthesize sn-glycerol 3-phosphate. Second, the mitochondrial outer membrane enzyme glycerol-3-phosphate acyltransferase esterifies an acyl-group to the sn-1 position of sn-glycerol 3-phosphate to form 1-acyl-sn-glycerol 3-phosphate (lysophosphatidic acid or LPA). The next three steps are localized to the endoplasmic reticulum membrane. The enzyme 1-acyl-sn-glycerol-3-phosphate acyltransferase converts LPA into phosphatidic acid (1,2-diacyl-sn-glycerol 3-phosphate) by esterifying an acyl-group to the sn-2 position of the glycerol backbone. Next, magnesium-dependent phosphatidate phosphatase catalyzes the conversion of phosphatidic acid into diacylglycerol. Last, the enzyme diacylglycerol O-acyltransferase synthesizes triacylglycerol from diacylglycerol and a fatty acyl-CoA.

Steps:
1. NADH + Dihydroxyacetone phosphate + Hydrogen Ion => NAD + Glycerol 3-phosphate; enzyme: Glycerol-3-phosphate dehydrogenase [NAD(+)], cytoplasmic (GPD1)
2. Isoheneicosanoyl-CoA + Glycerol 3-phosphate => Coenzyme A + LPA(i-21:0/0:0); enzyme: Glycerol-3-phosphate acyltransferase 1, mitochondrial (GPAM)
3. LPA(i-21:0/0:0) + Pentadecanoyl-CoA => Coenzyme A + PA(i-21:0/15:0); enzyme: 1-acyl-sn-glycerol-3-phosphate acyltransferase alpha (AGPAT1)
4. Water + PA(i-21:0/15:0) => DG(i-21:0/15:0/0:0) + Phosphate; enzyme: Phosphatidate phosphatase LPIN1 (LPIN1)
5. DG(i-21:0/15:0/0:0) + Isotridecanoyl-CoA => Coenzyme A + TG(i-21:0/15:0/i-13:0); enzyme: Diacylglycerol O-acyltransferase 1 (DGAT1)

Linked pathways:
Glycolysis via Dihydroxyacetone phosphate

Proteins:
Glycerol-3-phosphate acyltransferase 1, mitochondrial (GPAM, Q9HCL2); Glycerol-3-phosphate dehydrogenase [NAD(+)], cytoplasmic (GPD1, P21695); 1-acyl-sn-glycerol-3-phosphate acyltransferase alpha (AGPAT1, Q99943); Diacylglycerol O-acyltransferase 1 (DGAT1, O75907); Phosphatidate phosphatase LPIN1 (LPIN1, Q14693)

Metabolites:
Coenzyme A; DG(i-21:0/15:0/0:0); Dihydroxyacetone phosphate; Glycerol 3-phosphate; Hydrogen Ion; Isoheneicosanoyl-CoA; Isotridecanoyl-CoA; LPA(i-21:0/0:0); NAD; NADH; PA(i-21:0/15:0); Pentadecanoyl-CoA; Phosphate; TG(i-21:0/15:0/i-13:0); Water

References:
PMID 18238778, PMID 21873652, PMID 16214399, PMID 8944226, PMID 24549054, PMID 7772607, PMID 14702039, PMID 17974005

Pathway: De Novo Triacylglycerol Biosynthesis TG(i-21:0/15:0/i-13:0) (SMP0040843, PW041747)